One subsystem of NT5051 (franciscozorrilla/melanie_screen_GEMs), a genome-scale metabolic model of an organism or community that the file does not name: 4 reactions and 1 gene.
The model file names no subsystems; reactions are grouped by the subsystem or pathway that their identifiers have in BiGG, VMH, KEGG or MetaCyc, so a group may be only a fragment of its pathway.

reaction | equation | compartment | EC | gene rule | PMID
Galactose 1 phosphate uridylyltransferase | Alpha-D-Galactose 1-phosphate + H+ + UTP <-> Diphosphate + UDPgalactose | cytosol | 2.7.7.64 | - | -
Raffinose galactohydrolase | H2O + Raffinose -> D-Galactose + Sucrose | cytosol | 3.2.1.22 | - | -
Beta-glucuronidase (tryptophanyl) | H2O + Tryptophanyl-beta-D-glucuronide -> D-Glucuronate + H+ + L-Tryptophan | cytosol | - | NZ_JAHOKL010000002_1_107 | -
Glucuronosyltransferase (tryptophanyl) | L-Tryptophan + UDP-D-glucuronate <-> UDP + Tryptophanyl-beta-D-glucuronide | cytosol | - | - | -

Subsystem: Galactose metabolism